3,6-anhydro-alpha-L-galactopyranose degradation in an organism or community that the file does not name
Subsystem of GCA_001077535.2 (dienerlab/2026_strain_course), a genome-scale metabolic model of an organism or community that the file does not name. It holds 3 reactions and 3 genes.

1. 2-dehydro-3-deoxy-D-galactonate-6-phosphate D-glyceraldehyde-3-phosphate-lyase (pyruvate-forming), EC 4.1.2.55, 4.1.2.14
   2-Dehydro-3-deoxy-D-galactonate 6-phosphate <-> Pyruvate + Glyceraldehyde3-phosphate  (cytosol)
   Genes: CP011968_1_3569
   KEGG R01064; MetaNetX MNXR97220

2. 2-dehydro-3-deoxy-D-gluconate-6-phosphate D-glyceraldehyde-3-phosphate-lyase, EC 4.1.2.55, 4.1.2.14
   2-Keto-3-deoxy-6-phosphogluconate <-> Pyruvate + Glyceraldehyde3-phosphate  (cytosol)
   Genes: CP011968_1_3569
   KEGG R05605; MetaNetX MNXR97897

3. D-4-Hydroxy-2-oxoglutarate glyoxylate-lyase, EC 4.1.1.112
   (2R)-2-hydroxy-4-oxopentanedioate <-> Pyruvate + Glyoxalate  (cytosol)
   Genes: CP011968_1_24 or CP011968_1_3569 or CP011968_1_886

Genes: CP011968_1_3569, CP011968_1_24, CP011968_1_886